phosphopantothenate biosynthesis I in Limosilactobacillus reuteri
Subsystem of I49 (AGStecher/OMM12-Resource), a genome-scale metabolic model of Limosilactobacillus reuteri. It holds 3 reactions and 1 gene.

- ATP + Pantetheine → H+ + ADP + Phosphopantetheine in the cytosol. ATP:pantothenate 4'-phosphotransferase (EC 2.7.1.33), encoded by QQR14121_1.
- ATP + N-Pantothenoylcysteine → H+ + ADP + (R)-4'-Phosphopantothenoyl-L-cysteine in the cytosol. ATP:pantothenate 4'-phosphotransferase (EC 2.7.1.33), encoded by QQR14121_1.
- ATP + PAN → H+ + ADP + 4-phosphopantothenate in the cytosol. ATP:pantothenate 4'-phosphotransferase (EC 2.7.1.33), encoded by QQR14121_1.